Glutamate metabolism in an organism or community that the file does not name
Subsystem of ic_1306 (pascalaldo/bigg_models_data), a genome-scale metabolic model of an organism or community that the file does not name. It holds 6 reactions and 9 genes.
The model file names no subsystems; reactions are grouped by the subsystem or pathway that their identifiers have in BiGG, VMH, KEGG or MetaCyc, so a group may be only a fragment of its pathway.

- L-Glutamine + H2O -> L-Glutamate + Ammonium in the periplasm. glutaminase (EC 1.4.1.13, 1.4.7.1, 3.5.1.2), encoded by c3543.
- ATP + L-Glutamate + Ammonium -> ADP + L-Glutamine + H+ + Phosphate in the cytosol. glutamine synthetase (EC 6.3.1.2), encoded by c4819.
- L-Glutamine + H2O -> L-Glutamate + Ammonium in the cytosol. glutaminase (EC 1.4.1.13, 1.4.7.1, 3.5.1.2), encoded by c2217 or c0605 or c1947.
- L-Glutamate + H+ -> 4-Aminobutanoate + CO2 in the cytosol. Glutamate Decarboxylase (EC 4.1.1.15), encoded by c1922.
- L-Glutamate + H2O + NADP+ <-> 2-Oxoglutarate + H+ + NADPH + Ammonium in the cytosol. glutamate dehydrogenase (NADP) (EC 1.4.1.13, 1.4.1.3, 1.4.1.4), encoded by c2162.
- 2-Oxoglutarate + L-Glutamine + H+ + NADPH -> 2 L-Glutamate + NADP+ in the cytosol. glutamate synthase (NADPH) (EC 1.4.1.13), encoded by c3973 and c3974.

Genes: c4819, c1922, c2162, c2217, c0605, c1947, c3543, c3973, c3974